One subsystem of Dechloromonas_aromatica_RCB_SEED_model (elenagasl/regolith-fertilization-models), a genome-scale metabolic model of Dechloromonas aromatica RCB: 4 reactions and 2 genes.
The model file names no subsystems; reactions are grouped by the subsystem or pathway that their identifiers have in BiGG, VMH, KEGG or MetaCyc, so a group may be only a fragment of its pathway.

- GSH + Aldophosphamide <=> H2O + 4-Glutathionyl cyclophosphamide in the cytosol_0. 4 glutathionyl cyclophosphamide hydrolase (EC 2.5.1.18), encoded by fig|159087.6.peg.2678.
- NAD + 4-Hydroxy-5-phenyltetrahydro-1,3-oxazin-2-one <=> NADH + H+ + 5-Phenyl-1,3-oxazinane-2,4-dione in the cytosol_0. 4-hydroxy-5-phenyltetrahydro-1,3-oxazin-2-one:NAD+ oxidoreductase (EC 1.1.1.1), encoded by fig|159087.6.peg.1338.
- NADH + H+ + Aldophosphamide <=> NAD + Alcophosphamide in the cytosol_0. alcophosphamide:NAD+ oxidoreductase (EC 1.1.1.1), encoded by fig|159087.6.peg.1338.
- NAD + 2-Phenyl-1,3-propanediol monocarbamate <=> NADH + H+ + 3-Carbamoyl-2-phenylpropionaldehyde in the cytosol_0. 2-phenyl-1,3-propanediol monocarbamate:NAD+ oxidoreductase (EC 1.1.1.1), encoded by fig|159087.6.peg.1338.

Genes: fig|159087.6.peg.2678, fig|159087.6.peg.1338

Subsystem: Drug metabolism - cytochrome P450